A KEGG organism pathway
Organism: Sphingomonas sp. CL5.1 (Prokaryotes > Bacteria > Alphaproteobacteria > Sphingomonas)
The steps and any description are KEGG's general ones. This genome's genes are matched to them by orthology.

Interactions and regulation (reference wiring, genes placed by orthology):
* F9288_00245 [crp] induces expression of F9288_10715 [zur].

Genes:
* F9288_15975: RNA chaperone Hfq [K03666]
* trpE (F9288_10430): (Genbank) anthranilate synthase component I [K01657; EC 4.1.3.27]
* F9288_17480: aminodeoxychorismate/anthranilate synthase component II [K01658; EC 4.1.3.27]
* F9288_10060: 3-deoxy-7-phosphoheptulonate synthase class II [K01626; EC 2.5.1.54]
* F9288_13385: response regulator transcription factor [K07667]
* trbB (F9288_00590): (Genbank) P-type conjugative transfer ATPase TrbB [K20527; EC 7.4.2.8]
* trbB (F9288_01570): (Genbank) P-type conjugative transfer ATPase TrbB [K20527; EC 7.4.2.8]
* trbB (F9288_02260): (Genbank) P-type conjugative transfer ATPase TrbB [K20527; EC 7.4.2.8]
* trbB (F9288_12565): (Genbank) P-type conjugative transfer ATPase TrbB [K20527; EC 7.4.2.8]
* F9288_00585: conjugal transfer protein TrbC [K20528]
* F9288_01565: conjugal transfer protein TrbC [K20528]
* F9288_02265: conjugal transfer protein TrbC [K20528]
* F9288_12560: conjugal transfer protein TrbC [K20528]
* F9288_00580: conjugal transfer protein [K20529]
* F9288_01560: conjugal transfer protein [K20529]
* F9288_02270: conjugal transfer protein [K20529]
* F9288_12555: conjugal transfer protein [K20529]
* F9288_00575: conjugal transfer protein TrbE [K20530; EC 7.4.2.8]
* F9288_01555: conjugal transfer protein TrbE [K20530; EC 7.4.2.8]
* F9288_02275: conjugal transfer protein TrbE [K20530; EC 7.4.2.8]
* F9288_12550: conjugal transfer protein TrbE [K20530; EC 7.4.2.8]
* trbJ (F9288_00570): (Genbank) P-type conjugative transfer protein TrbJ [K20266]
* trbJ (F9288_01550): (Genbank) P-type conjugative transfer protein TrbJ [K20266]
* trbJ (F9288_02280): (Genbank) P-type conjugative transfer protein TrbJ [K20266]
* trbJ (F9288_12545): (Genbank) P-type conjugative transfer protein TrbJ [K20266]
* trbL (F9288_00560): (Genbank) P-type conjugative transfer protein TrbL [K07344]
* trbL (F9288_01540): (Genbank) P-type conjugative transfer protein TrbL [K07344]
* trbL (F9288_02290): (Genbank) P-type conjugative transfer protein TrbL [K07344]
* trbL (F9288_12535): (Genbank) P-type conjugative transfer protein TrbL [K07344]
* F9288_00555: conjugal transfer protein TrbF [K20531]
* F9288_01535: conjugal transfer protein TrbF [K20531]
* F9288_02295: conjugal transfer protein TrbF [K20531]
* F9288_12530: conjugal transfer protein TrbF [K20531]
* trbG (F9288_00550): (Genbank) P-type conjugative transfer protein TrbG [K20532]
* trbG (F9288_01530): (Genbank) P-type conjugative transfer protein TrbG [K20532]
* trbG (F9288_02305): (Genbank) P-type conjugative transfer protein TrbG [K20532]
* trbG (F9288_12525): (Genbank) P-type conjugative transfer protein TrbG [K20532]
* F9288_01525: TrbI/VirB10 family protein [K20533]
* F9288_02310: TrbI/VirB10 family protein [K20533]
* F9288_12520: TrbI/VirB10 family protein [K20533]
* F9288_03690: AMP-binding protein [K01897; EC 6.2.1.3]
* F9288_20365: long-chain fatty acid--CoA ligase [K01897; EC 6.2.1.3]
* F9288_00245: Crp/Fnr family transcriptional regulator [K10914]
* F9288_10715: transcriptional repressor [K09823]
* ribA (F9288_05185): (Genbank) GTP cyclohydrolase II [K01497; EC 3.5.4.25]
* ribD (F9288_05425): (Genbank) bifunctional diaminohydroxyphosphoribosylaminopyrimidine deaminase/5-amino-6-(5-phosphoribosylamino)uracil reductase RibD [K11752; EC 3.5.4.26, 1.1.1.193]
* F9288_06755: efflux transporter outer membrane subunit [K18139]
* F9288_06790: efflux transporter outer membrane subunit [K18139]
* F9288_07250: efflux transporter outer membrane subunit [K18139]
* F9288_11655: efflux transporter outer membrane subunit [K18139]
* F9288_16435: efflux transporter outer membrane subunit [K18139]
* F9288_18295: efflux transporter outer membrane subunit [K18139]
* F9288_19200: ABC transporter substrate-binding protein [K02035]
* yidC (F9288_10270): (Genbank) membrane protein insertase YidC [K03217]
* secE (F9288_21165): (Genbank) preprotein translocase subunit SecE [K03073]
* secG (F9288_11625): (Genbank) preprotein translocase subunit SecG [K03075]
* secY (F9288_02365): (Genbank) preprotein translocase subunit SecY [K03076]
* yajC (F9288_16240): (Genbank) preprotein translocase subunit YajC [K03210]
* secA (F9288_16140): (Genbank) preprotein translocase subunit SecA [K03070; EC 7.4.2.8]
* ftsY (F9288_15645): (Genbank) signal recognition particle-docking protein FtsY [K03110]
* secB (F9288_10230): (Genbank) protein-export chaperone SecB [K03071]
* ffh (F9288_15665): (Genbank) signal recognition particle protein [K03106; EC 3.6.5.4]

The pathway described above: Quorum sensing - Sphingomonas sp. CL5.1
KEGG pathway spcl02024
Class: Cellular Processes > Cellular community - prokaryotes

Quorum sensing (QS) is a regulatory system that allows bacteria to share information about cell density and adjust gene expression accordingly. All QS bacteria produce and release chemical signal molecules called autoinducers (AIs) that increase in concentration as a function of cell density. The most commonly studied AIs belong to one of the following three categories: acylated homoserine lactones, also referred to as AI-1, used by Gram-negative bacteria; peptide signals, used by Gram-positive bacteria; and AI-2, used by both Gram-negative and Gram-positive bacteria. QS can be divided into at least 4 steps: production of AIs by the bacterial cell; release of AIs, either actively or passively, into the surrounding environment; recognition of AIs by specific receptors; and leading to changes in gene regulation once they exceed a threshold concentration. The processes controlled by QS include virulence, competence, conjugation, antibiotic production, motility, sporulation, and biofilm formation.
